L_lactis_310 (DriesClose/Validation-PaRMMoSaHN): all-trans-farnesol biosynthesis
Organism: an organism or community that the file does not name
4 reactions and 2 genes.

1. Isopentenyl-diphosphate delta3-delta2-isomerase, EC 5.3.3.2
   Isopentenyldiphosphate <-> DMAPP  (cytosol)
   Genes: MAHDIM_02665

2. Dimethylallyl-diphosphate:isopentenyl-diphosphate, EC 2.5.1.1
   Isopentenyldiphosphate + DMAPP <-> PPi + H+ + Geranyldiphosphate  (cytosol)
   Genes: MAHDIM_05035

3. Geranyl-diphosphate:isopentenyl-diphosphate geranyltrans-transferase, EC 2.5.1.10
   Isopentenyldiphosphate + Geranyldiphosphate -> PPi + H+ + Farnesyldiphosphate  (cytosol)
   Genes: MAHDIM_05035

4. Isopentenyl phosphate isomerase, EC 5.3.3.2
   Isopentenyl phosphate <-> DMAP  (cytosol)
   Genes: MAHDIM_02665

Genes: MAHDIM_02665, MAHDIM_05035